One subsystem of Stanieria-Cyanosphaera (paromita98/RECONSTRUCTION-OF-GENOME-SCALE-METABOLIC-MODEL), a genome-scale metabolic model of Stanieria cyanosphaera: 40 reactions and 15 genes.

1. Butyryl-[acyl-carrier protein]:malonyl-CoA C-acyltransferase(decarboxylating, oxoacyl- and enoyl-reducing), EC 2.3.1.86
   H+ + NADH + But-2-enoyl-[acyl-carrier protein] → NAD + Butyryl-ACP  (cytosol)
   Genes: NC_019748_1_245773_247245 or NC_019748_1_2806645_2807409

2. butyryl-[acyl-carrier protein]:malonyl-[acyl-carrier-protein] C-acyltransferase (decarboxylating), EC 2.3.1.179, 2.3.1.41
   H+ + Butyryl-ACP + Malonyl-acyl-carrierprotein- → CO2 + 3-Oxohexanoyl-[acp] + ACP  (cytosol)
   Genes: NC_019748_1_1023802_1025031 or NC_019748_1_1466437_1467402 or NC_019748_1_245773_247245

3. (3R)-3-Hydroxyhexanoyl-[acyl-carrier-protein]:NADP+ oxidoreductase, EC 2.3.1.86
   NADP + D-3-Hydroxyhexanoyl-[acp] ⇌ H+ + NADPH + 3-Oxohexanoyl-[acp]  (cytosol)
   Genes: NC_019748_1_245773_247245 or NC_019748_1_2458423_2459154

4. acetyl-CoA:[acyl-carrier-protein] S-acetyltransferase, EC 2.3.1.38
   Acetyl-CoA + ACP ⇌ CoA + Acetyl-ACP  (cytosol)
   Genes: NC_019748_1_3010941_3007651 or NC_019748_1_3016715_3013461 or NC_019748_1_3025589_3022509 or NC_019748_1_3030348_3027214 or NC_019748_1_3038574_3035293

5. Acyl-[acyl-carrier-protein]:malonyl-[acyl-carrier-protein] C-acyltransferase (decarboxylating), EC 2.3.1.179, 2.3.1.41
   H+ + Malonyl-acyl-carrierprotein- + Acetyl-ACP → CO2 + Acetoacetyl-ACP + ACP  (cytosol)
   Genes: NC_019748_1_1023802_1025031 or NC_019748_1_1466437_1467402 or NC_019748_1_245773_247245

6. (3R)-3-Hydroxybutanoyl-[acyl-carrier protein]:NADP+ oxidoreductase, EC 2.3.1.86
   NADP + (R)-3-Hydroxybutanoyl-[acyl-carrier protein] ⇌ H+ + NADPH + Acetoacetyl-ACP  (cytosol)
   Genes: NC_019748_1_245773_247245 or NC_019748_1_2458423_2459154

7. Malonyl-CoA:[acyl-carrier-protein] S-malonyltransferase, EC 2.3.1.86
   Malonyl-CoA + ACP → CoA + Malonyl-acyl-carrierprotein-  (cytosol)
   Genes: NC_019748_1_245773_247245

8. Octanoyl-[acyl-carrier protein]:malonyl-[acyl-carrier-protein] C-acyltransferase (decarboxylating), EC 2.3.1.179, 2.3.1.41
   H+ + Octanoyl-ACP + Malonyl-acyl-carrierprotein- → CO2 + 3-oxodecanoyl-acp + ACP  (cytosol)
   Genes: NC_019748_1_1023802_1025031 or NC_019748_1_1466437_1467402 or NC_019748_1_245773_247245

9. (3R)-3-Hydroxydecanoyl-[acyl-carrier-protein]:NADP+ oxidoreductase, EC 2.3.1.86
   H+ + NADPH + 3-oxodecanoyl-acp → NADP + (R)-3-Hydroxydecanoyl-[acyl-carrier protein]  (cytosol)
   Genes: NC_019748_1_245773_247245 or NC_019748_1_2458423_2459154

10. (3R)-3-Hydroxybutanoyl-[acyl-carrier-protein] hydro-lyase, EC 2.3.1.86
   (R)-3-Hydroxydecanoyl-[acyl-carrier protein] ⇌ H2O + (2E)-Decenoyl-[acp]  (cytosol)
   Genes: NC_019748_1_245773_247245

11. Decanoyl-[acyl-carrier protein]:malonyl-CoA C-acyltransferase(decarboxylating, oxoacyl- and enoyl-reducing), EC 2.3.1.86
   H+ + NADH + (2E)-Decenoyl-[acp] → NAD + Decanoyl-ACP  (cytosol)
   Genes: NC_019748_1_245773_247245 or NC_019748_1_2806645_2807409

12. Decanoyl-[acyl-carrier protein]:malonyl-[acyl-carrier-protein] C-acyltransferase (decarboxylating), EC 2.3.1.179, 2.3.1.41
   H+ + Decanoyl-ACP + Malonyl-acyl-carrierprotein- → CO2 + 3-oxododecanoyl-acp + ACP  (cytosol)
   Genes: NC_019748_1_1023802_1025031 or NC_019748_1_1466437_1467402 or NC_019748_1_245773_247245

13. (3R)-3-Hydroxydodecanoyl-[acyl-carrier-protein]:NADP+ oxidoreductase, EC 2.3.1.86
   NADP + D-3-Hydroxydodecanoyl-[acp] ⇌ H+ + NADPH + 3-oxododecanoyl-acp  (cytosol)
   Genes: NC_019748_1_245773_247245 or NC_019748_1_2458423_2459154

14. fatty-acyl-ACP hydrolase, EC 3.1.2.14
   H2O + Decanoyl-ACP → H+ + ACP + Decanoate  (cytosol)

15. Decanoyl-[acyl-carrier protein]:malonyl-CoA C-acyltransferase(decarboxylating, oxoacyl- and enoyl-reducing and thioester-hydrolysing), EC 2.3.1.86, 2.3.1.85
   H+ + NADPH + (2E)-Decenoyl-[acp] → NADP + Decanoyl-ACP  (cytosol)
   Genes: NC_019748_1_245773_247245 or NC_019748_1_2806636_2807397

16. Tetradecanoyl-[acyl-carrier protein]:malonyl-[acyl-carrier-protein] C-acyltransferase (decarboxylating), EC 2.3.1.179, 2.3.1.41
   H+ + Myristoyl-ACP + Malonyl-acyl-carrierprotein- → CO2 + 3-oxohexadecanoyl-acp + ACP  (cytosol)
   Genes: NC_019748_1_1023802_1025031 or NC_019748_1_1466437_1467402 or NC_019748_1_245773_247245

17. (3R)-3-Hydroxypalmitoyl-[acyl-carrier-protein]:NADP+ oxidoreductase, EC 2.3.1.86
   NADP + R-3-hydroxypalmitoyl-acyl-carrierprotein- ⇌ H+ + NADPH + 3-oxohexadecanoyl-acp  (cytosol)
   Genes: NC_019748_1_245773_247245 or NC_019748_1_2458423_2459154

18. dodecanoyl-[acyl-carrier-protein]:malonyl-[acyl-carrier-protein] C-acyltransferase (decarboxylating), EC 2.3.1.179, 2.3.1.41
   H+ + Dodecanoyl-ACP + Malonyl-acyl-carrierprotein- → CO2 + 3-oxotetradecanoyl-acp + ACP  (cytosol)
   Genes: NC_019748_1_1023802_1025031 or NC_019748_1_1466437_1467402 or NC_019748_1_245773_247245

19. (3R)-3-Hydroxytetradecanoyl-[acyl-carrier-protein]:NADP+ oxidoreductase, EC 2.3.1.86
   NADP + HMA ⇌ H+ + NADPH + 3-oxotetradecanoyl-acp  (cytosol)
   Genes: NC_019748_1_245773_247245 or NC_019748_1_2458423_2459154

20. hexanoyl-[acyl-carrier protein]:malonyl-[acyl-carrier-protein] C-acyltransferase (decarboxylating), EC 2.3.1.179, 2.3.1.41
   H+ + Hexanoyl-ACP + Malonyl-acyl-carrierprotein- → CO2 + 3-oxooctanoyl-acp + ACP  (cytosol)
   Genes: NC_019748_1_1023802_1025031 or NC_019748_1_1466437_1467402 or NC_019748_1_245773_247245

21. (3R)-3-Hydroxyoctanoyl-[acyl-carrier-protein]:NADP+ oxidoreductase, EC 2.3.1.86
   NADP + (R)-3-Hydroxyoctanoyl-[acyl-carrier protein] ⇌ H+ + NADPH + 3-oxooctanoyl-acp  (cytosol)
   Genes: NC_019748_1_245773_247245 or NC_019748_1_2458423_2459154

22. Dodecanoyl-[acyl-carrier protein]:malonyl-CoA C-acyltransferase(decarboxylating, oxoacyl- and enoyl-reducing), EC 2.3.1.86
   H+ + NADH + (2E)-Dodecenoyl-[acp] → NAD + Dodecanoyl-ACP  (cytosol)
   Genes: NC_019748_1_245773_247245 or NC_019748_1_2806645_2807409

23. Dodecanoyl-[acyl-carrier-protein] hydrolase, EC 3.1.2.21
   H2O + Dodecanoyl-ACP → H+ + ACP + ddca  (cytosol)
   Genes: NC_019748_1_3321211_3323508 or NC_019748_1_4736581_4734368 or NC_019765_1_283490_285493 or NC_019765_1_302594_305059

24. (3R)-3-Hydroxybutanoyl-[acyl-carrier-protein] hydro-lyase, EC 2.3.1.86
   D-3-Hydroxyhexanoyl-[acp] ⇌ H2O + (2E)-Hexenoyl-[acp]  (cytosol)
   Genes: NC_019748_1_245773_247245

25. Hexanoyl-[acyl-carrier protein]:malonyl-CoA C-acyltransferase(decarboxylating, oxoacyl- and enoyl-reducing), EC 2.3.1.86
   H+ + NADH + (2E)-Hexenoyl-[acp] → NAD + Hexanoyl-ACP  (cytosol)
   Genes: NC_019748_1_245773_247245 or NC_019748_1_2806645_2807409

26. Hexanoyl-[acyl-carrier protein]:oxoacyl- and enoyl-reducing and thioester-hydrolysing), EC 2.3.1.86, 2.3.1.85
   H+ + NADPH + (2E)-Hexenoyl-[acp] → NADP + Hexanoyl-ACP  (cytosol)
   Genes: NC_019748_1_245773_247245 or NC_019748_1_2806636_2807397

27. (3R)-3-Hydroxypalmitoyl-[acyl-carrier-protein] hydro-lyase, EC 2.3.1.86
   R-3-hydroxypalmitoyl-acyl-carrierprotein- ⇌ H2O + (2E)-Hexadecenoyl-[acp]  (cytosol)
   Genes: NC_019748_1_245773_247245

28. Hexadecanoyl-[acyl-carrier protein]:malonyl-CoA C-acyltransferase(decarboxylating, oxoacyl- and enoyl-reducing), EC 2.3.1.86
   H+ + NADH + (2E)-Hexadecenoyl-[acp] → NAD + hexadecanoyl-acp  (cytosol)
   Genes: NC_019748_1_245773_247245 or NC_019748_1_2806645_2807409

29. Hexadecanoyl-[acyl-carrier protein:malonyl-CoA C-acyltransferase(decarboxylating, oxoacyl- and enoyl-reducing and thioester-hydrolysing), EC 2.3.1.86, 2.3.1.85
   H+ + NADPH + (2E)-Hexadecenoyl-[acp] → NADP + hexadecanoyl-acp  (cytosol)
   Genes: NC_019748_1_245773_247245 or NC_019748_1_2806636_2807397

30. (3R)-3-Hydroxybutanoyl-[acyl-carrier-protein] hydro-lyase, EC 2.3.1.86
   (R)-3-Hydroxyoctanoyl-[acyl-carrier protein] → H2O + (2E)-Octenoyl-[acp]  (cytosol)
   Genes: NC_019748_1_245773_247245

31. Octanoyl-[acyl-carrier protein]:malonyl-CoA C-acyltransferase(decarboxylating, oxoacyl- and enoyl-reducing), EC 2.3.1.86
   H+ + NADH + (2E)-Octenoyl-[acp] → NAD + Octanoyl-ACP  (cytosol)
   Genes: NC_019748_1_245773_247245 or NC_019748_1_2806645_2807409

32. fatty-acyl-ACP hydrolase, EC 3.1.2.14
   H2O + Octanoyl-ACP → H+ + ACP + octanoate  (cytosol)

33. Octanoyl-[acyl-carrier protein]:malonyl-CoA C-acyltransferase(decarboxylating, oxoacyl- and enoyl-reducing and thioester-hydrolysing), EC 2.3.1.86, 2.3.1.85
   H+ + NADPH + (2E)-Octenoyl-[acp] → NADP + Octanoyl-ACP  (cytosol)
   Genes: NC_019748_1_245773_247245 or NC_019748_1_2806636_2807397

34. (3R)-3-Hydroxypalmitoyl-[acyl-carrier-protein] hydro-lyase, EC 2.3.1.86
   HMA ⇌ H2O + (2E)-Tetradecenoyl-[acp]  (cytosol)
   Genes: NC_019748_1_245773_247245

35. Tetradecanoyl-[acyl-carrier protein]:malonyl-CoA C-acyltransferase(decarboxylating, oxoacyl- and enoyl-reducing), EC 2.3.1.86
   H+ + NADH + (2E)-Tetradecenoyl-[acp] → NAD + Myristoyl-ACP  (cytosol)
   Genes: NC_019748_1_245773_247245 or NC_019748_1_2806645_2807409

36. fatty-acyl-ACP hydrolase, EC 3.1.2.14
   H2O + Myristoyl-ACP → H+ + ACP + Myristic acid  (cytosol)

37. Tetradecanoyl-[acyl-carrier protein]:malonyl-CoA C-acyltransferase(decarboxylating, oxoacyl- and enoyl-reducing and thioester-hydrolysing), EC 2.3.1.86, 2.3.1.85
   H+ + NADPH + (2E)-Tetradecenoyl-[acp] → NADP + Myristoyl-ACP  (cytosol)
   Genes: NC_019748_1_245773_247245 or NC_019748_1_2806636_2807397

38. Dodecanoyl-[acyl-carrier protein]: malonyl-CoA C-acyltransferase(decarboxylating, oxoacyl- and enoyl-reducing and thioester-hydrolysing), EC 2.3.1.86, 2.3.1.85
   H+ + NADPH + (2E)-Dodecenoyl-[acp] → NADP + Dodecanoyl-ACP  (cytosol)
   Genes: NC_019748_1_245773_247245 or NC_019748_1_2806636_2807397

39. fatty-acyl-ACP hydrolase, EC 3.1.2.14
   H2O + Octadecanoyl-ACP → H+ + ACP + ocdca  (cytosol)

40. RXN-9548, EC 3.1.2.14
   H2O + Stearoyl-[acyl-carrier protein] → H+ + ACP + ocdca  (cytosol)

Genes: NC_019748_1_245773_247245, NC_019748_1_2806645_2807409, NC_019748_1_2458423_2459154, NC_019748_1_1023802_1025031, NC_019748_1_1466437_1467402, NC_019748_1_3010941_3007651, NC_019748_1_3016715_3013461, NC_019748_1_3025589_3022509, NC_019748_1_3030348_3027214, NC_019748_1_3038574_3035293, NC_019748_1_2806636_2807397, NC_019748_1_3321211_3323508, NC_019748_1_4736581_4734368, NC_019765_1_283490_285493, NC_019765_1_302594_305059

Subsystem: palmitate biosynthesis I (type I fatty acid synthase)